Nucleotide metabolism - Parabacteroides johnsonii
KEGG pathway pjo01232
Organism: Parabacteroides johnsonii (Prokaryotes > Bacteria > Bacteroidota > Parabacteroides)
Derived from the reference map by orthology, which does not show that the pathway is active here.
Class: Pathway map

Guanine ribonucleotide biosynthesis, IMP => GDP,GTP (module M00050, complete in this genome)
1. IMP => Xanthosine 5'-phosphate. IMP + NAD+ + H2O <=> Xanthosine 5'-phosphate + NADH + H+ (R01130, EC 1.1.1.205). Catalysed by IMP dehydrogenase: LK449_03110, guaB (LK449_14025).
2. Xanthosine 5'-phosphate => GMP. ATP + Xanthosine 5'-phosphate + Ammonia <=> AMP + Diphosphate + GMP (R01230, EC 6.3.5.2). Catalysed by GMP synthase (glutamine-hydrolysing): guaA (LK449_10000), guaA (LK449_10005). Alternatively: ATP + Xanthosine 5'-phosphate + L-Glutamine + H2O <=> AMP + Diphosphate + GMP + L-Glutamate (R01231, EC 6.3.5.2). Catalysed by GMP synthase (glutamine-hydrolysing): guaA.
3. GMP <=> GDP. ATP + GMP <=> ADP + GDP (R00332, EC 2.7.4.8). Catalysed by guanylate kinase: gmk (LK449_09930).
4. GDP <=> GTP. ATP + GDP <=> ADP + GTP (R00330, EC 2.7.4.6). Catalysed by nucleoside-diphosphate kinase: ndk (LK449_10470).

Pyrimidine ribonucleotide biosynthesis, UMP => UDP/UTP,CDP/CTP (module M00052, complete in this genome)
1. UMP <=> UDP. ATP + UMP <=> ADP + UDP (R00158, EC 2.7.4.22). Catalysed by uridylate kinase: pyrH (LK449_15360).
2. UDP <=> UTP. ATP + UDP <=> ADP + UTP (R00156, EC 2.7.4.6). Catalysed by nucleoside-diphosphate kinase: ndk.
3. UTP => CTP. ATP + UTP + Ammonia <=> ADP + Orthophosphate + CTP (R00571, EC 6.3.4.2). Catalysed by CTP synthase: LK449_10700. Alternatively: ATP + UTP + L-Glutamine + H2O <=> ADP + Orthophosphate + CTP + L-Glutamate (R00573, EC 6.3.4.2). Catalysed by CTP synthase: LK449_10700.
4. CTP <=> CDP. ATP + CDP <=> ADP + CTP (R00570, EC 2.7.4.6). Catalysed by nucleoside-diphosphate kinase: ndk.

Adenine ribonucleotide biosynthesis, IMP => ADP,ATP (module M00049, complete in this genome)
1. IMP => N6-(1,2-Dicarboxyethyl)-AMP. GTP + IMP + L-Aspartate <=> GDP + Orthophosphate + N6-(1,2-Dicarboxyethyl)-AMP (R01135, EC 6.3.4.4). Catalysed by adenylosuccinate synthase: LK449_12795.
2. N6-(1,2-Dicarboxyethyl)-AMP => AMP. N6-(1,2-Dicarboxyethyl)-AMP <=> Fumarate + AMP (R01083, EC 4.3.2.2). Catalysed by adenylosuccinate lyase: purB (LK449_00525).
3. AMP <=> ADP. ATP + AMP <=> 2 ADP (R00127, EC 2.7.4.3). Catalysed by adenylate kinase: LK449_10945; adenylate kinase: LK449_02685.
4. ADP <=> ATP. ATP + NDP <=> ADP + Nucleoside triphosphate (R00331, EC 2.7.4.6). Catalysed by nucleoside-diphosphate kinase: ndk.

Deoxyribonucleotide biosynthesis, ADP/GDP/CDP/UDP => dATP/dGTP/dCTP/dUTP (module M00053, partly present)
1. ADP => dADP. dADP + Thioredoxin disulfide + H2O <=> Thioredoxin + ADP (R02017, EC 1.17.4.1). Catalysed by ribonucleoside-diphosphate reductase alpha chain: LK449_01045.
2. dADP <=> dATP. ATP + dADP <=> ADP + dATP (R01137, EC 2.7.4.6). Catalysed by nucleoside-diphosphate kinase: ndk.
3. New starting compound: GDP => dGDP. dGDP + Thioredoxin disulfide + H2O <=> GDP + Thioredoxin (R02019, EC 1.17.4.1). Catalysed by ribonucleoside-diphosphate reductase alpha chain: LK449_01045.
4. dGDP <=> dGTP. ATP + dGDP <=> ADP + dGTP (R01857, EC 2.7.4.6). Catalysed by nucleoside-diphosphate kinase: ndk.
5. New starting compound: CDP => dCDP. dCDP + Thioredoxin disulfide + H2O <=> Thioredoxin + CDP (R02024, EC 1.17.4.1). Catalysed by ribonucleoside-diphosphate reductase alpha chain: LK449_01045.
6. dCDP <=> dCTP. ATP + dCDP <=> ADP + dCTP (R02326, EC 2.7.4.6). Catalysed by nucleoside-diphosphate kinase: ndk.
7. New starting compound: UDP <=> dUDP. dUDP + Thioredoxin disulfide + H2O <=> Thioredoxin + UDP (R02018, EC 1.17.4.1). Catalysed by ribonucleoside-diphosphate reductase alpha chain: LK449_01045.
8. dUDP <=> dUTP. ATP + dUDP <=> ADP + dUTP (R02331, EC 2.7.4.6). Catalysed by nucleoside-diphosphate kinase: ndk.

Pyrimidine deoxyribonucleotide biosynthesis, UDP => dTTP (module M00938, partly present)
1. UDP <=> dUDP. Reaction R02018 (LK449_01045), as in step 7 of module M00053.
2. dUDP <=> dUTP. Reaction R02331 (ndk), as in step 8 of module M00053.
3. dUTP => dUMP. dUTP + H2O <=> dUMP + Diphosphate (R02100, EC 3.6.1.23). Catalysed by dUTP diphosphatase: dut (LK449_16045).
4. dUMP => dTMP. dUMP + 5,10-Methylenetetrahydrofolate <=> Dihydrofolate + dTMP (R02101, EC 2.1.1.45). Catalysed by thymidylate synthase: LK449_00635.
5. dTMP => dTDP. Reaction R02094. No gene is listed for this step.
6. dTDP <=> dTTP. ATP + dTDP <=> ADP + dTTP (R02093, EC 2.7.4.6). Catalysed by nucleoside-diphosphate kinase: ndk.

Adenine ribonucleotide degradation, AMP => Urate (module M00958, partly present)
1. AMP => IMP. Reaction R00181. No gene is listed for this step.
2. IMP => Inosine. IMP + H2O <=> Inosine + Orthophosphate (R01126, EC 3.1.3.5). Catalysed by 5'/3'-nucleotidase: surE (LK449_14845).
3. From the substrate of step 1: AMP => Adenosine. AMP + H2O <=> Adenosine + Orthophosphate (R00183, EC 3.1.3.5). Catalysed by 5'/3'-nucleotidase: surE.
4. Adenosine => Inosine. Adenosine + H2O <=> Inosine + Ammonia (R01560, EC 3.5.4.4). Catalysed by purine-nucleoside/S-methyl-5'-thioadenosine phosphorylase / adenosine deaminase: pgeF (LK449_10935).
5. Inosine <=> Hypoxanthine. Inosine + Orthophosphate <=> Hypoxanthine + alpha-D-Ribose 1-phosphate (R01863, EC 2.4.2.1). Catalysed by purine-nucleoside phosphorylase: LK449_09535; purine-nucleoside/S-methyl-5'-thioadenosine phosphorylase / adenosine deaminase: pgeF.
6. Hypoxanthine => Xanthine. Reaction R01768 or R01769. No gene is listed for this step.
7. Xanthine => Urate. Reaction R02103 or R02107. No gene is listed for this step.

Guanine ribonucleotide degradation, GMP => Urate (module M00959, partly present)
1. GMP => Guanosine. GMP + H2O <=> Guanosine + Orthophosphate (R01227, EC 3.1.3.5). Catalysed by 5'/3'-nucleotidase: surE.
2. Guanosine <=> Guanine. Guanosine + Orthophosphate <=> Guanine + alpha-D-Ribose 1-phosphate (R02147, EC 2.4.2.1). Catalysed by purine-nucleoside phosphorylase: LK449_09535; purine-nucleoside/S-methyl-5'-thioadenosine phosphorylase / adenosine deaminase: pgeF.
3. Guanine => Xanthine. Guanine + H2O <=> Xanthine + Ammonia (R01676, EC 3.5.4.3). Catalysed by guanine deaminase: guaD (LK449_07575).
4. Xanthine => Urate. Reaction R02103 or R02107. No gene is listed for this step.

Further reactions
* AMP => Adenine. AMP + H2O <=> Adenine + D-Ribose 5-phosphate (R00182, EC 3.2.2.4). Catalysed by AMP nucleosidase: LK449_07530.
* Hypoxanthine => IMP. IMP + Diphosphate <=> Hypoxanthine + 5-Phospho-alpha-D-ribose 1-diphosphate (R01132, EC 2.4.2.8). Catalysed by hypoxanthine phosphoribosyltransferase: hpt (LK449_10950).
* dGTP => Deoxyguanosine. dGTP + H2O <=> Deoxyguanosine + Triphosphate (R01856, EC 3.1.5.1). Catalysed by dGTPase: dgt (LK449_15330).
* dGMP => Deoxyguanosine. dGMP + H2O <=> Deoxyguanosine + Orthophosphate (R01968, EC 3.1.3.5). Catalysed by 5'/3'-nucleotidase: surE.
* Deoxyguanosine <=> Guanine. Deoxyguanosine + Orthophosphate <=> Guanine + 2-Deoxy-D-ribose 1-phosphate (R01969, EC 2.4.2.1). Catalysed by purine-nucleoside phosphorylase: LK449_09535.
* Guanine => GMP. GMP + Diphosphate <=> Guanine + 5-Phospho-alpha-D-ribose 1-diphosphate (R01229, EC 2.4.2.22, 2.4.2.8). Catalysed by hypoxanthine phosphoribosyltransferase: hpt; xanthine phosphoribosyltransferase: xpt (LK449_10650).
* dGMP <=> dGDP. ATP + dGMP <=> ADP + dGDP (R02090, EC 2.7.4.8). Catalysed by guanylate kinase: gmk.
* Uracil => UMP. UMP + Diphosphate <=> Uracil + 5-Phospho-alpha-D-ribose 1-diphosphate (R00966, EC 2.4.2.9). Catalysed by uracil phosphoribosyltransferase: upp (LK449_04660).
* UMP => Uridine. UMP + H2O <=> Uridine + Orthophosphate (R00963, EC 3.1.3.5). Catalysed by 5'/3'-nucleotidase: surE.
* Uridine => UMP. ATP + Uridine <=> ADP + UMP (R00964, EC 2.7.1.48). Catalysed by uridine kinase: LK449_16100.
* Uridine => UMP. GTP + Uridine <=> GDP + UMP (R00968, EC 2.7.1.48). Catalysed by uridine kinase: LK449_16100.
* Uridine <=> Uracil. Uridine + Orthophosphate <=> Uracil + alpha-D-Ribose 1-phosphate (R01876, EC 2.4.2.3). Catalysed by uridine phosphorylase: LK449_02730.
* CMP => Cytidine. CMP + H2O <=> Cytidine + Orthophosphate (R00511, EC 3.1.3.5). Catalysed by 5'/3'-nucleotidase: surE.
* Cytidine => CMP. ATP + Cytidine <=> ADP + CMP (R00513, EC 2.7.1.48). Catalysed by uridine kinase: LK449_16100.
* CMP <=> CDP. ATP + CMP <=> ADP + CDP (R00512, EC 2.7.4.25). Catalysed by CMP/dCMP kinase: cmk (LK449_00595).
* Cytidine => CMP. GTP + Cytidine <=> GDP + CMP (R00517, EC 2.7.1.48). Catalysed by uridine kinase: LK449_16100.
* Cytidine => Uridine. Cytidine + H2O <=> Uridine + Ammonia (R01878, EC 3.5.4.5). Catalysed by cytidine deaminase: cdd (LK449_02805).
* dCMP => dUMP. dCMP + H2O <=> dUMP + Ammonia (R01663, EC 3.5.4.12). Catalysed by dCMP deaminase: LK449_03495.
* dUMP => Deoxyuridine. dUMP + H2O <=> Deoxyuridine + Orthophosphate (R02102, EC 3.1.3.5). Catalysed by 5'/3'-nucleotidase: surE.
* dCMP => Deoxycytidine. dCMP + H2O <=> Deoxycytidine + Orthophosphate (R01664, EC 3.1.3.5). Catalysed by 5'/3'-nucleotidase: surE.
* dCMP <=> dCDP. ATP + dCMP <=> ADP + dCDP (R01665, EC 2.7.4.25). Catalysed by CMP/dCMP kinase: cmk.
* Deoxycytidine => Deoxyuridine. Deoxycytidine + H2O <=> Deoxyuridine + Ammonia (R02485, EC 3.5.4.5). Catalysed by cytidine deaminase: cdd.
* dTMP => Thymidine. dTMP + H2O <=> Thymidine + Orthophosphate (R01569, EC 3.1.3.5). Catalysed by 5'/3'-nucleotidase: surE.
* dTTP => dTMP. dTTP + H2O <=> dTMP + Diphosphate (R11323, EC 3.6.1.-). Catalysed by nucleoside triphosphate pyrophosphatase: LK449_04040.
* Adenosine <=> Adenine. Adenosine + Orthophosphate <=> Adenine + alpha-D-Ribose 1-phosphate (R01561, EC 2.4.2.1). Catalysed by purine-nucleoside phosphorylase: LK449_09535; purine-nucleoside/S-methyl-5'-thioadenosine phosphorylase / adenosine deaminase: pgeF.
* Xanthine => Xanthosine 5'-phosphate. Xanthosine 5'-phosphate + Diphosphate <=> Xanthine + 5-Phospho-alpha-D-ribose 1-diphosphate (R02142, EC 2.4.2.22, 2.4.2.8). Catalysed by hypoxanthine phosphoribosyltransferase: hpt; xanthine phosphoribosyltransferase: xpt.
* Xanthosine 5'-phosphate => Xanthosine. Xanthosine 5'-phosphate + H2O <=> Xanthosine + Orthophosphate (R02719, EC 3.1.3.5). Catalysed by 5'/3'-nucleotidase: surE.
* Xanthosine <=> Xanthine. Xanthosine + Orthophosphate <=> Xanthine + alpha-D-Ribose 1-phosphate (R02297, EC 2.4.2.1). Catalysed by purine-nucleoside phosphorylase: LK449_09535.
* ATP => dATP. ATP + Formate <=> dATP + CO2 + H2O (R11634, EC 1.1.98.6). Catalysed by ribonucleoside-triphosphate reductase (formate): LK449_18365.
* GTP => dGTP. GTP + Formate <=> dGTP + CO2 + H2O (R11633, EC 1.1.98.6). Catalysed by ribonucleoside-triphosphate reductase (formate): LK449_18365.
* UTP => UMP. UTP + H2O <=> UMP + Diphosphate (R00662, EC 3.6.1.-). Catalysed by nucleoside triphosphate pyrophosphatase: LK449_04040.
* UTP => dUTP. UTP + Formate <=> dUTP + CO2 + H2O (R11635, EC 1.1.98.6). Catalysed by ribonucleoside-triphosphate reductase (formate): LK449_18365.
* CTP => CMP. CTP + H2O <=> CMP + Diphosphate (R00515, EC 3.6.1.-). Catalysed by nucleoside triphosphate pyrophosphatase: LK449_04040.
* CTP => dCTP. CTP + Formate <=> dCTP + CO2 + H2O (R11636, EC 1.1.98.6). Catalysed by ribonucleoside-triphosphate reductase (formate): LK449_18365.
* XTP => Xanthosine 5'-phosphate. XTP + H2O <=> Xanthosine 5'-phosphate + Diphosphate (R02720, EC 3.6.1.66). Catalysed by XTP/dITP diphosphohydrolase: LK449_16640.
* dIDP <=> dITP. ATP + dIDP <=> ADP + dITP (R03530, EC 2.7.4.6). Catalysed by nucleoside-diphosphate kinase: ndk.
* dITP => 2'-Deoxyinosine 5'-phosphate. dITP + H2O <=> 2'-Deoxyinosine 5'-phosphate + Diphosphate (R03531, EC 3.6.1.66). Catalysed by XTP/dITP diphosphohydrolase: LK449_16640.
* 2'-Deoxyinosine 5'-phosphate => Deoxyinosine. 2'-Deoxyinosine 5'-phosphate + H2O <=> Deoxyinosine + Orthophosphate (R12958, EC 3.1.3.5). Catalysed by 5'/3'-nucleotidase: surE.
* Deoxyinosine <=> Hypoxanthine. Deoxyinosine + Orthophosphate <=> Hypoxanthine + 2-Deoxy-D-ribose 1-phosphate (R02748, EC 2.4.2.1). Catalysed by purine-nucleoside phosphorylase: LK449_09535.
* IDP <=> ITP. ATP + IDP <=> ADP + ITP (R00722, EC 2.7.4.6). Catalysed by nucleoside-diphosphate kinase: ndk.
* dAMP <=> dADP. ATP + dAMP <=> ADP + dADP (R01547, EC 2.7.4.3). Catalysed by adenylate kinase: LK449_10945; adenylate kinase: LK449_02685.
* dAMP => Deoxyadenosine. dAMP + H2O <=> Deoxyadenosine + Orthophosphate (R02088, EC 3.1.3.5). Catalysed by 5'/3'-nucleotidase: surE.
* Deoxyadenosine <=> Adenine. Deoxyadenosine + Orthophosphate <=> Adenine + 2-Deoxy-D-ribose 1-phosphate (R02557, EC 2.4.2.1). Catalysed by purine-nucleoside phosphorylase: LK449_09535.

Modules complete in this genome
* Adenine ribonucleotide biosynthesis, IMP => ADP,ATP (M00049)
* Guanine ribonucleotide biosynthesis, IMP => GDP,GTP (M00050)
* Pyrimidine ribonucleotide biosynthesis, UMP => UDP/UTP,CDP/CTP (M00052)
